Arginine biosynthesis in Saccharomyces cerevisiae S288C
Subsystem of Model Exported from COBRA Toolbox (hongzhonglu/yeast_GEM_multi_omics_analysis), a genome-scale metabolic model of Saccharomyces cerevisiae S288C. It holds 10 reactions and 8 genes.

- acetyl-CoA + L-glutamate <=> CoA + H+ + N-acetyl-L-glutamate in the cytoplasm. N-acteylglutamate synthase, encoded by ARG2 or ARG7.
- ATP + N-acetyl-L-glutamate => ADP + N-acetyl-L-gamma-glutamyl phosphate in the cytoplasm. acetylglutamate kinase, encoded by ARG56.
- H+ + N-acetyl-L-gamma-glutamyl phosphate + NADPH => 2-acetamido-5-oxopentanoate + NADP(+) + phosphate in the cytoplasm. N-acetyl-g-glutamyl-phosphate reductase, encoded by ARG56.
- 2-acetamido-5-oxopentanoate + L-glutamate => 2-oxoglutarate + N(2)-acetyl-L-ornithine in the cytoplasm. acteylornithine transaminase, encoded by ARG8.
- L-glutamate + N(2)-acetyl-L-ornithine => N-acetyl-L-glutamate + ornithine in the cytoplasm. ornithine transacetylase, encoded by ARG7.
- carbamoyl phosphate + ornithine => H+ + L-citrulline + phosphate in the cytoplasm. ornithine carbamoyltransferase, encoded by ARG3.
- ATP + L-aspartate + L-citrulline <=> (N(omega)-L-arginino)succinic acid + AMP + diphosphate + H+ in the cytoplasm. argininosuccinate synthase, encoded by ARG1. MetaNetX ID curated (PR #220)
- (N(omega)-L-arginino)succinic acid <=> fumarate + L-arginine in the cytoplasm. argininosuccinate lyase, encoded by ARG4. MetaNetX ID curated (PR #220)
- ATP + bicarbonate + urea => ADP + H+ + phosphate + urea-1-carboxylic acid in the cytoplasm. urea carboxylase, encoded by DUR12.
- 3 H+ + H2O + urea-1-carboxylic acid => 2 ammonium + 2 CO2 in the cytoplasm. allophanate hydrolase, encoded by DUR12.

Genes: ARG56, ARG8, DUR12, ARG4, ARG1, ARG2, ARG7, ARG3